Reactions with no subsystem in an organism or community that the file does not name
Subsystem of SRR9205693.asm1 (Gibbons-Lab/2021_microbiome_course_data), a genome-scale metabolic model of an organism or community that the file does not name. It holds 29 reactions and 22 genes.

- NADH + Phenylacetaldehyde <-> NAD+ + Phenylethyl alcohol in the cytosol. Aryl alcohol dehydrogenase, no gene assigned.
- 3'-Phosphoadenylylselenate + Reduced thioredoxin -> 2 H+ + Adenosine 3',5'-bisphosphate + Selenite + Oxidized thioredoxin in the cytosol. Phosphoadenylyl selenate reductase  thioredoxin, encoded by k141_39_36.
- 5-amino-1-(5-phospho-D-ribosyl)imidazole + ATP + CO2 + H2O -> 5-Carboxyamino-1-(5-phospho-D-ribosyl)imidazole + ADP + 2 H+ + Phosphate in the cytosol. Phosphoribosylaminoimidazole carboxylase, encoded by k141_26_21.
- 5-Carboxyamino-1-(5-phospho-D-ribosyl)imidazole -> 5-amino-1-(5-phospho-D-ribosyl)imidazole-4-carboxylate in the cytosol. Phosphoribosylaminoimidazole carboxymutase, encoded by k141_26_22.
- 2 H+ + NADH + Ammonia + Pyruvate -> L-Alanine + H2O + NAD+ in the cytosol. L-alanine dehydrogenase, encoded by k141_39_229.
- 0.000223 10-Formyltetrahydrofolate + 0.513689 L-Alanine + 0.000223 S-Adenosyl-L-methionine + 0.295792 L-Arginine + 0.241055 L-Asparagine + 0.241055 L-Aspartate + 54.1248 ATP + 0.005205 Calcium + 0.005205 Chloride + 0.000576 CoA + 0.0001 Co2+ + 0.133508 CTP + 0.000709 Copper + 0.09158 L-Cysteine + 0.026166 DATP + 0.027017 DCTP + 0.027017 DGTP + 0.026166 DTTP + 0.000223 FAD + 0.006715 Fe2+ + 0.007808 Iron (Fe3+) + 0.26316 L-Glutamine + 0.26316 L-Glutamate + 0.612638 Glycine + 0.215096 GTP + 48.6015 H2O + 0.094738 L-Histidine + 0.290529 L-Isoleucine + 0.195193 Potassium + 0.450531 L-Leucine + 0.343161 L-Lysine + 0.153686 L-Methionine + 0.008675 Magnesium + 0.000223 5,10-Methylenetetrahydrofolate + 0.000691 Manganese + 0.0001 Menaquinol 8 + 0.001831 NAD+ + 0.000447 NADP+ + 0.185265 L-Phenylalanine + 0.221055 L-Proline + 0.000223 Pyridoxal 5'-phosphate + 0.000223 Riboflavin C17H20N4O6 + 0.215792 L-Serine + 0.004338 Sulfate + 0.000223 5,6,7,8-Tetrahydrofolate + 0.000223 Thiamine diphosphate + 0.253687 L-Threonine + 0.056843 L-Tryptophan + 0.137896 L-Tyrosine + 0.1 Undecaprenyl-diphospho-N-acetylmuramoyl-(N-acetylglucosamine)-L-ala-D-glu-meso-2,6-diaminopimeloyl-D-ala-D-ala + 0.144104 UTP + 0.423162 L-Valine + 0.000341 Zinc -> 53.95 ADP + 53.95 H+ + 53.9457 Phosphate + 0.773903 Diphosphate in the cytosol. Biomass reaction, no gene assigned.
- Ethanol + Pyrroloquinoline-quinone -> Acetaldehyde + Reduced pyrroloquinoline-quinone in the periplasm. Alcohol dehydrogenase  forward rxn  ethanol   acetaldehyde, no gene assigned.
- L-Aspartate + H2O + O2 -> Hydrogen peroxide + H+ + Ammonia + Oxaloacetate in the cytosol. L-aspartate oxidase (deaminating; oxaloacetate), encoded by k141_61_375.
- 2 Hydrogen peroxide -> 2 H2O + O2 in the periplasm. Catalase  periplasm, encoded by k141_55_23.
- ATP + Ammonia + UTP -> ADP + CTP + H+ + Phosphate in the cytosol. CTP synthase (NH3), encoded by k141_9_67.
- N2-Formyl-N1-(5-phospho-D-ribosyl)glycinamide + 2 H+ + 5,6,7,8-Tetrahydrofolate -> N1-(5-Phospho-D-ribosyl)glycinamide + H2O + 5,10-Methenyltetrahydrofolate in the cytosol. FGFT, encoded by k141_26_16 or k141_50_37.
- Fumarate + H+ + NADH -> NAD+ + Succinate in the cytosol. Fumarate reductase NADH, encoded by k141_26_105.
- D-Galactose <-> Alpha D galactose in the cytosol. Aldose 1 epimerase, encoded by k141_55_5.
- Alpha D galactose + ATP -> ADP + Alpha-D-Galactose 1-phosphate + H+ in the cytosol. Galactokinase, encoded by k141_22_6.
- ATP + L-Glutamate + Ammonia -> ADP + L-Glutamine + Phosphate in the cytosol. Glutamine synthetase, encoded by k141_22_110.
- ATP + L-Glutamate + TRNA (Glu) -> AMP + L-Glutamyl-tRNA(Glu) + Diphosphate in the cytosol. Glutamyl tRNA synthetase, encoded by k141_55_4.
- Glyoxylate + 2 H+ + NADH + Ammonia -> Glycine + H2O + NAD+ in the cytosol. Glycine oxidoreductase (NADH), encoded by k141_39_229.
- L-Histidinol + NAD+ -> 2 H+ + L-Histidinal + NADH in the cytosol. Histidinol dehydrogenase, encoded by k141_63_29.
- H2O + L-Histidinal + NAD+ -> H+ + L-Histidine + NADH in the cytosol. Histidinal dehydrogenase, encoded by k141_63_29.
- H2O + 4 Porphobilinogen -> 4 H+ + Hydroxymethylbilane + 4 Ammonia in the cytosol. Hydroxymethylbilane synthase, no gene assigned.
- 2-C-methyl-D-erythritol 2,4-cyclodiphosphate + 2 Reduced ferredoxin + H+ -> 2 Oxidized ferredoxin + 1-hydroxy-2-methyl-2-(E)-butenyl 4-diphosphate + H2O in the cytosol. 2C-methyl-D-erythritol 2,4 cyclodiphosphate dehydratase (FRDX), encoded by k141_61_126.
- Hydrogen peroxide + H+ + NADH -> 2 H2O + NAD+ in the cytosol. NADH peroxidase (EC 1.11.1.1), encoded by k141_61_120 and k141_61_121.
- H+ + NADH + O2 -> Hydrogen peroxide + NAD+ in the cytosol. NADH oxidase (EC 1.6.3.1, 1.6.3.3), encoded by k141_39_245.
- 2-(alpha-Hydroxyethyl)thiamine diphosphate <-> Acetaldehyde + Thiamine diphosphate in the cytosol. PDC, no gene assigned.
- 2 H+ + Pyruvate + Thiamine diphosphate -> 2-(alpha-Hydroxyethyl)thiamine diphosphate + CO2 in the cytosol. Pyruvate acetaldehydetransferase (decarboxylating), encoded by k141_60_30.
- 2-(alpha-Hydroxyethyl)thiamine diphosphate + 2-Oxobutanoate -> (S)-2-Aceto-2-hydroxybutanoate + H+ + Thiamine diphosphate in the cytosol. 2-aceto-2-hydroxybutanoate synthase, encoded by k141_60_30.
- 2-(alpha-Hydroxyethyl)thiamine diphosphate + Pyruvate -> (S)-2-Acetolactate + H+ + Thiamine diphosphate in the cytosol. Acetolactate synthase, encoded by k141_60_30.
- H2O + Phosphonate -> Hydrogen + Phosphate in the periplasm. Phosphonate hydrogenase (periplasm), encoded by k141_66_44.
- Farnesyl diphosphate + 4 Isopentenyl diphosphate -> All-trans-Heptaprenyl diphosphate + 4 Diphosphate in the cytosol. Prenyl transferase, encoded by k141_47_297.